Lactobacillus paracasei subsp. paracasei CNCM I-4270 (Tjmoutinho/Lactobacillus): Fructose and mannose metabolism
Organism: Lacticaseibacillus paracasei subsp. paracasei
7 reactions and 11 genes.
The model file names no subsystems; reactions are grouped by the subsystem or pathway that their identifiers have in BiGG, VMH, KEGG or MetaCyc, so a group may be only a fragment of its pathway.

1. ATP:6-deoxy-L-galactose 1-phosphotransferase, EC 2.7.1.52
   ATP + L-Fucose ⇌ ADP + H+ + L-Fucose 1-phosphate  (cytosol)
   Genes: 1256202_._3_._peg_._319

2. ATP:D-fructose 1-phosphotransferase, EC 2.7.1.3
   ATP + D-Fructose ⇌ ADP + H+ + D-fructose-1-phosphate  (cytosol)
   Genes: 1256202_._3_._peg_._440 or 1256202_._3_._peg_._441

3. ATP:D-fructose-1-phosphate 6-phosphotransferase, EC 2.7.1.56
   ATP + D-fructose-1-phosphate ⇌ ADP + H+ + D-fructose-1,6-bisphosphate  (cytosol)
   Genes: ((1256202_._3_._peg_._1745 or 1256202_._3_._peg_._95) and 1256202_._3_._peg_._319) or 1256202_._3_._peg_._1733

4. D-Fructose 1-phosphate D-glyceraldehyde-3-phosphate-lyase, EC 4.1.2.13
   D-fructose-1-phosphate ⇌ Glycerone-phosphate + D-Glyceraldehyde  (cytosol)
   Genes: 1256202_._3_._peg_._24

5. L-Rhamnulose-1-phosphate lactaldehyde-lyase, EC 4.1.2.19
   L-Rhamnulose 1-phosphate ⇌ Glycerone-phosphate + L-Lactaldehyde  (cytosol)
   Genes: 1256202_._3_._peg_._2828 or 1256202_._3_._peg_._578

6. ATP:D-glyceraldehyde 3-phosphotransferase, EC 2.7.1.28
   ATP + D-Glyceraldehyde ⇌ ADP + H+ + Glyceraldehyde3-phosphate  (cytosol)
   Genes: 1256202_._3_._peg_._141

7. D-Mannose 6-phosphate 1,6-phosphomutase, EC 5.4.2.8
   D-mannose-6-phosphate ⇌ D-Mannose1-phosphate  (cytosol)
   Genes: 1256202_._3_._peg_._2470